Pathway: Glycolysis / Gluconeogenesis - Hydrogenophaga sp. YM1
KEGG pathway hyy00010
Organism: Hydrogenophaga sp. YM1 (Prokaryotes > Bacteria > Betaproteobacteria > Hydrogenophaga)
Projected from a reference pathway through KEGG orthologs, so not all of it need apply to this organism.
Class: Metabolism > Carbohydrate metabolism

[Gluconeogenesis, oxaloacetate => fructose-6P (module M00003, complete in this genome)]
1. Oxaloacetate => Phosphoenolpyruvate. GTP + Oxaloacetate <=> GDP + Phosphoenolpyruvate + CO2 (R00431, EC 4.1.1.32). Catalysed by phosphoenolpyruvate carboxykinase (GTP): JNX00_00910. Alternatively: ITP + Oxaloacetate <=> IDP + Phosphoenolpyruvate + CO2 (R00726, EC 4.1.1.32). Catalysed by phosphoenolpyruvate carboxykinase (GTP): JNX00_00910.
2. Phosphoenolpyruvate <=> 2-Phospho-D-glycerate. 2-Phospho-D-glycerate <=> Phosphoenolpyruvate + H2O (R00658, EC 4.2.1.11). Catalysed by enolase 1/2/3: eno (JNX00_14340).
3. 2-Phospho-D-glycerate <=> 3-Phospho-D-glycerate (R01518, EC 5.4.2.11). Catalysed by 2,3-bisphosphoglycerate-dependent phosphoglycerate mutase: gpmA (JNX00_17370); 2,3-bisphosphoglycerate-dependent phosphoglycerate mutase: JNX00_03195.
4. 3-Phospho-D-glycerate <=> 3-Phospho-D-glyceroyl phosphate. ATP + 3-Phospho-D-glycerate <=> ADP + 3-Phospho-D-glyceroyl phosphate (R01512, EC 2.7.2.3). Catalysed by phosphoglycerate kinase: JNX00_21670.
5. 3-Phospho-D-glyceroyl phosphate <=> D-Glyceraldehyde 3-phosphate. D-Glyceraldehyde 3-phosphate + Orthophosphate + NAD+ <=> 3-Phospho-D-glyceroyl phosphate + NADH + H+ (R01061, EC 1.2.1.12). Catalysed by glyceraldehyde 3-phosphate dehydrogenase (phosphorylating): gap (JNX00_22090).
6. D-Glyceraldehyde 3-phosphate <=> Glycerone phosphate (R01015, EC 5.3.1.1). Catalysed by triosephosphate isomerase (TIM): JNX00_15180.
7. Glycerone phosphate + D-Glyceraldehyde 3-phosphate <=> D-Fructose 1,6-bisphosphate. D-Fructose 1,6-bisphosphate <=> Glycerone phosphate + D-Glyceraldehyde 3-phosphate (R01068, EC 4.1.2.13). Catalysed by fructose-bisphosphate aldolase, class II: JNX00_19210.
8. D-Fructose 1,6-bisphosphate => D-Fructose 6-phosphate. D-Fructose 1,6-bisphosphate + H2O <=> D-Fructose 6-phosphate + Orthophosphate (R00762, EC 3.1.3.11). Catalysed by fructose-1,6-bisphosphatase I: JNX00_06105.

[Pyruvate oxidation, pyruvate => acetyl-CoA (module M00307, complete in this genome)]
1. Pyruvate + Thiamin diphosphate => 2-(alpha-Hydroxyethyl)thiamine diphosphate. Pyruvate + Thiamin diphosphate <=> 2-(alpha-Hydroxyethyl)thiamine diphosphate + CO2 (R00014, EC 1.2.4.1). Catalysed by pyruvate dehydrogenase E1 component: mdeB (JNX00_03000), aceE (JNX00_13745).
2. 2-(alpha-Hydroxyethyl)thiamine diphosphate + Enzyme N6-(lipoyl)lysine <=> [Dihydrolipoyllysine-residue acetyltransferase] S-acetyldihydrolipoyllysine + Thiamin diphosphate (R03270, EC 1.2.4.1). Catalysed by pyruvate dehydrogenase E1 component: mdeB, aceE.
3. [Dihydrolipoyllysine-residue acetyltransferase] S-acetyldihydrolipoyllysine <=> Acetyl-CoA + Enzyme N6-(dihydrolipoyl)lysine. Acetyl-CoA + Enzyme N6-(dihydrolipoyl)lysine <=> CoA + [Dihydrolipoyllysine-residue acetyltransferase] S-acetyldihydrolipoyllysine (R02569, EC 2.3.1.12). Catalysed by pyruvate dehydrogenase E2 component (dihydrolipoyllysine-residue acetyltransferase): aceF (JNX00_13740).
Alternative to steps 1-3: Pyruvate => Acetyl-CoA. Pyruvate + CoA + NAD+ <=> Acetyl-CoA + CO2 + NADH + H+ (R00209, EC 1.2.1.104). Catalysed by pyruvate dehydrogenase E1 component: mdeB, aceE; dihydrolipoyl dehydrogenase: lpdA (JNX00_13625), lpdA (JNX00_13735); pyruvate dehydrogenase E2 component (dihydrolipoyllysine-residue acetyltransferase): aceF.
4. Enzyme N6-(dihydrolipoyl)lysine <=> Enzyme N6-(lipoyl)lysine. Enzyme N6-(dihydrolipoyl)lysine + NAD+ <=> Enzyme N6-(lipoyl)lysine + NADH + H+ (R07618, EC 1.8.1.4). Catalysed by dihydrolipoyl dehydrogenase: lpdA.

[Glycolysis (Embden-Meyerhof pathway), glucose => pyruvate (module M00001, partly present)]
1. alpha-D-Glucose => alpha-D-Glucose 6-phosphate. ATP + alpha-D-Glucose <=> ADP + alpha-D-Glucose 6-phosphate (R01786, EC 2.7.1.2). Catalysed by glucokinase: glk (JNX00_03240).
2. alpha-D-Glucose 6-phosphate <=> D-Fructose 6-phosphate (R13199, EC 5.3.1.9). Catalysed by glucose-6-phosphate isomerase: pgi (JNX00_07350).
3. D-Fructose 6-phosphate => D-Fructose 1,6-bisphosphate. Reaction R00756 or R05805. No gene is listed for this step.
4. D-Fructose 1,6-bisphosphate <=> Glycerone phosphate + D-Glyceraldehyde 3-phosphate. Reaction R01068 (JNX00_19210), as in step 7 of module M00003.
5. Glycerone phosphate <=> D-Glyceraldehyde 3-phosphate. Reaction R01015 (JNX00_15180), as in step 6 of module M00003.
6. D-Glyceraldehyde 3-phosphate <=> 3-Phospho-D-glyceroyl phosphate. Reaction R01061 (gap), as in step 5 of module M00003.
7. 3-Phospho-D-glyceroyl phosphate <=> 3-Phospho-D-glycerate. Reaction R01512 (JNX00_21670), as in step 4 of module M00003.
8. 3-Phospho-D-glycerate <=> 2-Phospho-D-glycerate. Reaction R01518 (gpmA, JNX00_03195), as in step 3 of module M00003.
9. 2-Phospho-D-glycerate <=> Phosphoenolpyruvate. Reaction R00658 (eno), as in step 2 of module M00003.
10. Phosphoenolpyruvate => Pyruvate. ATP + Pyruvate <=> ADP + Phosphoenolpyruvate (R00200, EC 2.7.1.40). Catalysed by pyruvate kinase: pyk (JNX00_19200).

[Further reactions]
beta-D-Glucose => beta-D-Glucose 6-phosphate. ATP + beta-D-Glucose <=> ADP + beta-D-Glucose 6-phosphate (R01600, EC 2.7.1.2). Catalysed by glucokinase: glk.
alpha-D-Glucose 6-phosphate <=> beta-D-Glucose 6-phosphate (R02739, EC 5.1.3.15, 5.3.1.9). Catalysed by glucose-6-phosphate 1-epimerase: JNX00_04495; glucose-6-phosphate isomerase: pgi.
alpha-D-Glucose 6-phosphate <=> beta-D-Fructose 6-phosphate (R02740, EC 5.3.1.9). Catalysed by glucose-6-phosphate isomerase: pgi.
Pyruvate <=> Phosphoenolpyruvate. ATP + Pyruvate + H2O <=> AMP + Phosphoenolpyruvate + Orthophosphate (R00199, EC 2.7.9.2). Catalysed by pyruvate, water dikinase: ppsA (JNX00_10110).
Acetyl-CoA => Acetate. ATP + Acetate + CoA <=> ADP + Acetyl-CoA + Orthophosphate (R00229, EC 6.2.1.13). Catalysed by acetate---CoA ligase (ADP-forming): JNX00_19395.
Acetate => Acetyl-CoA. ATP + Acetate + CoA <=> AMP + Diphosphate + Acetyl-CoA (R00235, EC 6.2.1.1). Catalysed by acetyl-CoA synthetase: JNX00_06130, acs (JNX00_11700).
Acetaldehyde <=> Acetate. Acetaldehyde + NAD+ + H2O <=> Acetate + NADH + H+ (R00710, EC 1.2.1.3). Catalysed by aldehyde dehydrogenase (NAD+): JNX00_01630, JNX00_09625.
Ethanol <=> Acetaldehyde. Ethanol + NAD+ <=> Acetaldehyde + NADH + H+ (R00754, EC 1.1.1.1). Catalysed by S-(hydroxymethyl)glutathione dehydrogenase / alcohol dehydrogenase: JNX00_16015; alcohol dehydrogenase, propanol-preferring: JNX00_03670.

[Modules complete in this genome]
Glycolysis, core module involving three-carbon compounds (M00002)
Gluconeogenesis, oxaloacetate => fructose-6P (M00003)
Pyruvate oxidation, pyruvate => acetyl-CoA (M00307)
